Glycine, serine and threonine metabolism in Mitsuokella multacida
Subsystem of 52226.0 (lanl/friendlyNets), a genome-scale metabolic model of Mitsuokella multacida. It holds 14 reactions and 21 genes.
The model file names no subsystems; reactions are grouped by the subsystem or pathway that their identifiers have in BiGG, VMH, KEGG or MetaCyc, so a group may be only a fragment of its pathway.

1. ATP:L-aspartate 4-phosphotransferase (rxn00337_c0), EC 2.7.2.4
   ATP + L-Aspartate <-> 4-Phospho-L-aspartate + ADP  (cytosol)
   Genes: WP_040635291.1

2. L-Aspartate-4-semialdehyde:NADP+ oxidoreductase (phosphorylating) (rxn01643_c0), EC 1.2.1.11
   NADPH + H+ + 4-Phospho-L-aspartate -> NADP + Phosphate + L-Aspartate4-semialdehyde  (cytosol)
   Genes: WP_118174848.1

3. L-Homoserine:NAD+ oxidoreductase (rxn01301_c0), EC 1.1.1.3
   L-Homoserine + NAD <-> NADH + H+ + L-Aspartate4-semialdehyde  (cytosol)
   Genes: WP_118174793.1

4. L-Homoserine:NADP+ oxidoreductase (rxn01302_c0), EC 1.1.1.3
   NADP + L-Homoserine <-> NADPH + H+ + L-Aspartate4-semialdehyde  (cytosol)
   Genes: WP_118174793.1

5. ATP:(R)-glycerate 3-phosphotransferase (rxn01102_c0), EC 2.7.1.31
   Glycerate + ATP -> 3-Phosphoglycerate + ADP + H+  (cytosol)
   Genes: WP_118176124.1

6. 3-Phospho-D-glycerate:NAD+ 2-oxidoreductase (rxn01101_c0), EC 1.1.1.95
   NAD + 3-Phosphoglycerate <-> 3-Phosphonooxypyruvate + NADH + H+  (cytosol)
   Genes: WP_118174287.1 or WP_118174737.1 or WP_040636085.1

7. 3-Phosphoserine:2-oxoglutarate aminotransferase (rxn02914_c0), EC 2.6.1.52
   phosphoserine + 2-Oxoglutarate <-> L-Glutamate + 3-Phosphonooxypyruvate  (cytosol)
   Genes: WP_005841716.1

8. 5,10-Methylenetetrahydrofolate:glycine hydroxymethyltransferase (rxn00692_c0), EC 2.1.2.1
   5-10-Methylenetetrahydrofolate + H2O + Glycine <-> Tetrahydrofolate + L-Serine  (cytosol)
   Genes: WP_118176348.1 or WP_118176982.1

9. L-serine ammonia-lyase (rxn00165_c0), EC 4.2.1.13, 4.3.1.17, 4.3.1.19
   L-Serine -> Pyruvate + NH3  (cytosol)
   Genes: WP_118176325.1 or (WP_118174393.1 and (WP_270347886.1 or WP_270347799.1))

10. L-serine hydro-lyase [adding 1-C-(indol-3-yl)glycerol 3-phosphate; L-tryptophan and glyceraldehyde-3-phosphate-forming] (rxn01964_c0), EC 4.2.1.20
   L-Serine + Indoleglycerol phosphate -> H2O + L-Tryptophan + Glyceraldehyde3-phosphate  (cytosol)
   Genes: WP_118176477.1 and WP_118176476.1

11. ATP:L-homoserine O-phosphotransferase (rxn01300_c0), EC 2.7.1.39
   ATP + L-Homoserine -> O-Phospho-L-homoserine + ADP + H+  (cytosol)
   Genes: WP_118174791.1

12. O-phospho-L-homoserine phosphate-lyase (adding water;L-threonine-forming) (rxn01069_c0), EC 4.2.3.1, 4.2.99.2
   H2O + O-Phospho-L-homoserine -> Phosphate + L-Threonine  (cytosol)
   Genes: WP_118174580.1

13. L-threonine ammonia-lyase (2-oxobutanoate-forming) (rxn00737_c0), EC 4.3.1.19
   L-Threonine -> 2-Oxobutyrate + NH3  (cytosol)
   Genes: WP_118176325.1

14. choline dehydrogenase (rxn10770_c0), EC 1.1.1.1
   NAD + Choline <-> Betaine aldehyde + NADH + H+  (cytosol)
   Genes: WP_235268648.1 or WP_118175860.1 or WP_118175832.1

Genes: WP_118176325.1, WP_118174393.1, WP_270347886.1, WP_270347799.1, WP_040635291.1, WP_118176124.1, WP_118176348.1, WP_118176982.1, WP_118174793.1, WP_118174848.1, WP_118174791.1, WP_118174580.1, WP_118174287.1, WP_118174737.1, WP_040636085.1, WP_235268648.1, WP_118175860.1, WP_118175832.1, WP_118176477.1, WP_118176476.1, WP_005841716.1